akk_GCF_026072915.1 (Zhangjyfree/fast-mic-manuscript): CMP-8-amino-3,8-dideoxy-D-manno-octulosonate biosynthesis
Organism: an organism or community that the file does not name
3 reactions and 2 genes.

reaction | equation | compartment | EC | gene rule | PMID
rxn01117_c0: D-arabinose-5-phosphate aldose-ketose-isomerase | D-Arabinose5-phosphate <-> D-Ribulose5-phosphate | cytosol | 5.3.1.13 | NZ_AP025943_1_1344 | -
rxn02331_c0: phosphoenolpyruvate:D-arabinose-5-phosphate C-(1-carboxyvinyl)transferase (phosphate-hydrolysing, 2-carboxy-2-oxoethyl-forming) | H2O + Phosphoenolpyruvate + D-Arabinose5-phosphate -> Phosphate + 3-Deoxy-D-manno-octulosonate8-phosphate | cytosol | 2.5.1.55 | NZ_AP025943_1_800 | -
rxn02404_c0: 3-Deoxy-D-manno-octulosonate-8-phosphate 8-phosphohydrolase | H2O + 3-Deoxy-D-manno-octulosonate8-phosphate -> Phosphate + KDO | cytosol | 3.1.3.45 | - | -